SRR9220802.asm1 (Gibbons-Lab/2021_microbiome_course_data): Histidine metabolism
Organism: an organism or community that the file does not name
13 reactions and 11 genes.
The model file names no subsystems; reactions are grouped by the subsystem or pathway that their identifiers have in BiGG, VMH, KEGG or MetaCyc, so a group may be only a fragment of its pathway.

- ATP + Alpha-D-Ribose 5-phosphate ⇌ AMP + H+ + 5-Phospho-alpha-D-ribose 1-diphosphate in the cytosol. Phosphoribosylpyrophosphate synthetase (EC 2.7.6.1), encoded by k141_12_1 or k141_7_11.
- ATP + 5-Phospho-alpha-D-ribose 1-diphosphate → Diphosphate + 1-(5-Phosphoribosyl)-ATP in the cytosol. ATP phosphoribosyltransferase (EC 2.4.2.17), encoded by k141_16_86.
- H2O + 1-(5-Phosphoribosyl)-ATP → H+ + Diphosphate + 1-(5-Phosphoribosyl)-AMP in the cytosol. Phosphoribosyl-ATP pyrophosphatase (EC 3.6.1.31), encoded by k141_16_79 or k141_16_85 or k141_21_112.
- H2O + 1-(5-Phosphoribosyl)-AMP → 1-(5-Phosphoribosyl)-5-[(5-phosphoribosylamino)methylideneamino]imidazole-4-carboxamide in the cytosol. Phosphoribosyl-AMP cyclohydrolase (EC 3.5.4.19), encoded by k141_16_79 or k141_21_112.
- 1-(5-Phosphoribosyl)-5-[(5-phosphoribosylamino)methylideneamino]imidazole-4-carboxamide ⇌ 5-[(5-phospho-1-deoxyribulos-1-ylamino)methylideneamino]-1-(5-phosphoribosyl)imidazole-4-carboxamide in the cytosol. 1-(5-phosphoribosyl)-5-[(5-phosphoribosylamino)methylideneamino)imidazole-4-carboxamide isomerase (EC 5.3.1.16), encoded by k141_16_78 or k141_21_107.
- L-Glutamine + 5-[(5-phospho-1-deoxyribulos-1-ylamino)methylideneamino]-1-(5-phosphoribosyl)imidazole-4-carboxamide → 5-Amino-1-(5-Phospho-D-ribosyl)imidazole-4-carboxamide + D-erythro-1-(Imidazol-4-yl)glycerol 3-phosphate + L-Glutamate + H+ in the cytosol. Imidazole-glycerol-3-phosphate synthase (EC 2.4.2.-, 4.1.3.-), encoded by k141_16_78 or (k141_16_78 and k141_21_108).
- D-erythro-1-(Imidazol-4-yl)glycerol 3-phosphate → H2O + 3-(Imidazol-4-yl)-2-oxopropyl phosphate in the cytosol. Imidazoleglycerol-phosphate dehydratase (EC 4.2.1.19), encoded by k141_21_110.
- L-Glutamate + 3-(Imidazol-4-yl)-2-oxopropyl phosphate → 2-Oxoglutarate + L-Histidinol phosphate in the cytosol. Histidinol-phosphate transaminase (EC 2.6.1.9), encoded by k141_21_111.
- H2O + L-Histidinol phosphate → L-Histidinol + Phosphate in the cytosol. Histidinol-phosphatase (EC 3.1.3.15), encoded by k141_21_110.
- H2O + L-Histidinol + 2 NAD+ → 3 H+ + L-Histidine + 2 NADH in the cytosol. Histidinol dehydrogenase, cytosol (EC 1.1.1.23), encoded by k141_21_112.
- H2O + L-Histidinol + 2 NAD+ → 3 H+ + L-Histidine + 2 NADH in the cytosol. Histidinol dehydrogenase (EC 1.1.1.23), encoded by k141_21_112.
- L-Histidinol + NAD+ ⇌ H+ + L-histidinal + NADH in the cytosol. Histidinol dehydrogenase step (Histidinal forming), encoded by k141_21_112.
- H2O + L-histidinal + NAD+ → 2 H+ + L-Histidine + NADH in the cytosol. Histidinol dehydrogenase (histidine forming), encoded by k141_21_112.

Genes: k141_16_86, k141_21_112, k141_21_110, k141_21_111, k141_16_78, k141_21_108, k141_16_79, k141_16_85, k141_21_107, k141_12_1, k141_7_11